One subsystem of AGORA2 Yersinia enterocolitica subsp palearctica PhRBD Ye1, a genome-scale metabolic model of Yersinia enterocolitica subsp palearctica PhRBD Ye1, version 2.01: 4 reactions and 5 genes.

- NAD+ + All-trans-Retinol <=> H+ + NADH + All-trans-Retinal in the cytosol. Retinol Dehydrogenase (All-Trans) (EC 1.1.1.1, 1.1.1.105), encoded by WP_005159767.1 or IOK_RS05280. Rhea 21287; KEGG R02124; MetaNetX MNXR103439.
- All-trans-Retinol <=> 11-cis-retinol in the cytosol. Retinol Isomerase (11-Cis) (EC 5.2.1.7), encoded by WP_005165340.1. MetaNetX MNXR104002.
- Palmitoyl-CoA (n-C16:0CoA) + 11-cis-retinol <=> 11-Cis-Retinyl-Palmitate + CoA in the cytosol. Long-Chain-Alcohol O-Fatty-Acyltransferase (EC 2.3.1.75, 2.3.1.76, 2.3.1.135), encoded by IOK_RS13425 or WP_005159185.1. KEGG R08381.
- Acyl coenzyme A + All-trans-Retinol <=> Retinyl Ester + CoA + H+ in the cytosol. Acyl-CoA:retinol O-acyltransferase, encoded by IOK_RS13425 or WP_005159185.1.

Subsystem: Vitamin A metabolism